One subsystem of AGORA2 Escherichia coli KTE195, a genome-scale metabolic model of Escherichia coli KTE195, version 2.01: 30 reactions and 56 genes.

1. 2-dehydro-3-deoxy-D-pentonate aldolase
   2-Dehydro-3-deoxy-L-pentonate <-> glycolaldehyde + Pyruvate  (cytosol)
   Genes: WP_001198717.1 or WP_001116472.1

2. 2-Dehydro-3-deoxy-D-fuconate glycolaldehyde
   2-Dehydro-3-deoxy-D-fuconate <-> (R)-lactaldehyde + Pyruvate  (cytosol)
   Genes: WP_001116472.1 or WP_001198717.1

3. lacaldehyde reductase (R-propane-1,2-diol forming), EC 1.1.1.77
   proton + (R)-lactaldehyde + Nicotinamide adenine dinucleotide - reduced <-> (R)-propane-1,2-diol + Nicotinamide adenine dinucleotide  (cytosol)
   Genes: A151_RS06090 or WP_001468178.1
   MetaNetX MNXR30684

4. arabinose-5-phosphate isomerase, EC 5.3.1.13
   D-ribulose 5-phosphate(2-) <-> D-Arabinose 5-phosphate  (cytosol)
   Genes: (A151_RS02640 or A151_RS03925 or A151_RS05865) or A151_RS05715
   MetaNetX MNXR300

5. ATP:D-arabinose 5-phosphotransferase
   D-Arabinose + ATP <-> ADP + D-Arabinose 5-phosphate + proton  (cytosol)
   Genes: A151_RS23480 or A151_RS24225
   MetaNetX MNXR8073

6. altronate hydrolase, EC 4.2.1.7
   D-Altronate -> 2-Dehydro-3-deoxy-D-gluconate + Water  (cytosol)
   Genes: A151_RS03110 or WP_001199372.1
   MetaNetX MNXR686

7. 2-dehydro-3-deoxygluconokinase, EC 2.7.1.178, 2.7.1.45
   2-Dehydro-3-deoxy-D-gluconate + ATP -> 2-Dehydro-3-deoxy-D-gluconate 6-phosphate + ADP + proton  (cytosol)
   Genes: A151_RS00925

8. 2-deoxy-D-gluconate 3-dehydrogenase
   2-Dehydro-3-deoxy-D-gluconate + Nicotinamide adenine dinucleotide <-> 2,5-Diketo-3-deoxy-D-gluconate + proton + Nicotinamide adenine dinucleotide - reduced  (cytosol)
   Genes: WP_000602502.1 or A151_RS05720

9. L-arabinose isomerase, EC 5.3.1.4
   L-arabinose <-> L-Ribulose  (cytosol)
   Genes: (A151_RS19735 or WP_000151734.1) or (A151_RS12040 or A151_RS09440 or WP_001170644.1)
   MetaNetX MNXR5440

10. 2-deoxy-D-gluconate 3-dehydrogenase
   2-Deoxy-D-gluconate + Nicotinamide adenine dinucleotide <-> 3-Dehydro-2-deoxy-D-gluconate + proton + Nicotinamide adenine dinucleotide - reduced  (cytosol)
   Genes: WP_000602502.1 or A151_RS05720

11. D ribose aldose ketose isomerase
   D-ribose <-> D-ribulose  (cytosol)
   Genes: A151_RS13230
   MetaNetX MNXR71594

12. L-Galactono-1,4-lactone:oxygen 3-oxidoreductase
   L-Galactono-1,4-lactone + O2 <-> L-ascorbate + Hydrogen peroxide + proton  (cytosol)
   Genes: WP_000853959.1

13. D-Gluconate:NAD+ 5-oxidoreductase
   D-gluconate + Nicotinamide adenine dinucleotide <-> 5-Dehydro-D-gluconate + proton + Nicotinamide adenine dinucleotide - reduced  (cytosol)
   Genes: WP_000998695.1

14. D-Galactono-1,4-lactone hydroxyacylhydrolase
   gamma-D-Galactonolactone + Water <-> D-Galactonate + proton  (cytosol)
   Genes: WP_000635528.1

15. ATP:D-galacturonate 1-phosphotransferase
   ATP + D-Galacturonate <-> ADP + D-Galacturonate 1-phosphate  (cytosol)
   Genes: WP_001295424.1

16. glucuronate isomerase (D-glucuronate), EC 5.3.1.12
   D-glucuronate <-> D-Fructuronate  (cytosol)
   Genes: A151_RS03105 or WP_000187442.1
   MetaNetX MNXR2849

17. Mannonate oxidoreductase, EC 1.1.1.57
   D-Mannonate + Nicotinamide adenine dinucleotide <-> D-Fructuronate + proton + Nicotinamide adenine dinucleotide - reduced  (cytosol)
   Genes: (A151_RS20425 or WP_000208180.1 or A151_RS12210 or WP_000526706.1 or A151_RS03545) or WP_001331680.1
   MetaNetX MNXR3421

18. glucuronate isomerase (D-galacturonate), EC 5.3.1.12
   D-Galacturonate <-> D-Tagaturonate  (cytosol)
   Genes: WP_000187442.1 or A151_RS03105
   MetaNetX MNXR84894

19. tagaturonate reductase, EC 1.1.1.58
   D-Altronate + Nicotinamide adenine dinucleotide <-> proton + Nicotinamide adenine dinucleotide - reduced + D-Tagaturonate  (cytosol)
   Genes: A151_RS12330 or WP_000854636.1
   MetaNetX MNXR4977

20. 3-keto-L-gulonate 6-phosphate decarboxylase, EC 4.1.1.85
   3-keto-L-gulonate-6-phosphate + proton -> Carbon dioxide + L-Xylulose 5-phosphate  (cytosol)
   Genes: A151_RS21360
   MetaNetX MNXR3177

21. L-ribulose-5-phosphate 3-epimerase, EC 5.1.3.22, 5.-.-.-
   L-Ribulose 5-phosphate <-> L-Xylulose 5-phosphate  (cytosol)
   Genes: 1181741.3.37_38.peg or 1181741.3.4084_38.peg or 1181741.3.5111_37.peg
   MetaNetX MNXR5347

22. D-mannonate hydrolyase, EC 4.2.1.8
   D-Mannonate -> 2-Dehydro-3-deoxy-D-gluconate + Water  (cytosol)
   Genes: WP_000438582.1 or A151_RS20430
   MetaNetX MNXR3617

23. ATP:D-ribulose-5-phosphate 1-phosphotransferase, EC 2.7.1.19
   ATP + D-ribulose 5-phosphate(2-) <-> ADP + proton + D-Ribulose 1,5-bisphosphate  (cytosol)
   Genes: WP_001274680.1 or A151_RS20100
   MetaNetX MNXR8268

24. L-ribulose-phosphate 4-epimerase, EC 5.1.3.4
   L-Ribulose 5-phosphate <-> D-xylulose 5-phosphate(2-)  (cytosol)
   Genes: WP_000893156.1 or A151_RS19740 or WP_001534880.1 or WP_001170780.1
   MetaNetX MNXR4588

25. Rhamnulokinase, EC 2.7.1.5
   ATP + L-xylulose <-> ADP + proton + L-Xylulose 1-phosphate  (cytosol)
   Genes: A151_RS23145 or WP_000144095.1
   MetaNetX MNXR73818

26. UDP-glucose 4,6-hydro-lyase (UDP-4-dehydro-6-deoxy-D-glucose-forming)
   UDPglucose <-> Water + UDP-4-dehydro-6-deoxy-D-glucose  (cytosol)
   Genes: A151_RS20430 or WP_000438582.1

27. UDPglucoseNAD+ oxidoreductase, EC 1.1.1.22
   Water + 2 Nicotinamide adenine dinucleotide + UDPglucose <-> 3 proton + 2 Nicotinamide adenine dinucleotide - reduced + UDP-D-glucuronate  (cytosol)
   Genes: A151_RS09550 or WP_000704862.1
   MetaNetX MNXR70030

28. xylose isomerase, EC 5.3.1.5
   aldehydo-D-xylose <-> D-xylulose  (cytosol)
   Genes: (A151_RS00730 or WP_001149592.1) or (A151_RS22480 or WP_000789981.1)
   MetaNetX MNXR93714

29. 3-Dehydro-L-gulonate:NAD+ 2-oxidoreductase, EC 1.1.1.130
   3-dehydro-L-gulonate + Nicotinamide adenine dinucleotide phosphate <-> (4R,5S)-4,5,6-trihydroxy-2,3-dioxohexanoate + proton + Nicotinamide adenine dinucleotide phosphate - reduced  (cytosol)
   Genes: A151_RS00680 or A151_RS00680
   MetaNetX MNXR5409

30. 2,3 dioxo-L-gulonate reductase, EC 1.1.1.-
   (4R,5S)-4,5,6-trihydroxy-2,3-dioxohexanoate + proton + Nicotinamide adenine dinucleotide - reduced -> 3-dehydro-L-gulonate + Nicotinamide adenine dinucleotide  (cytosol)
   Genes: A151_RS00680 or A151_RS00680
   MetaNetX MNXR1722

Genes: WP_001198717.1, WP_001116472.1, A151_RS00680, A151_RS02640, A151_RS03925, A151_RS05865, A151_RS05715, A151_RS03110, WP_001199372.1, A151_RS23480, A151_RS24225, A151_RS19735, WP_000151734.1, A151_RS12040, A151_RS09440, WP_001170644.1, A151_RS00925, WP_000602502.1, A151_RS05720, A151_RS13230, WP_000853959.1, WP_000998695.1, WP_000635528.1, WP_001295424.1, A151_RS03105, WP_000187442.1, A151_RS21360, A151_RS06090, WP_001468178.1, A151_RS20425, WP_000208180.1, A151_RS12210, WP_000526706.1, A151_RS03545, WP_001331680.1, WP_000438582.1, A151_RS20430, WP_001274680.1, A151_RS20100, 1181741.3.37_38.peg, 1181741.3.4084_38.peg, 1181741.3.5111_37.peg, WP_000893156.1, A151_RS19740, WP_001534880.1, WP_001170780.1, A151_RS23145, WP_000144095.1, A151_RS12330, WP_000854636.1, A151_RS09550, WP_000704862.1, A151_RS00730, WP_001149592.1, A151_RS22480, WP_000789981.1

Subsystem: Pentose and glucuronate interconversions